One subsystem of EromaleaeSJ2008 (maureencarey/paradigm), a genome-scale metabolic model of an organism or community that the file does not name: 6 reactions and 4 genes.
The model file names no subsystems; reactions are grouped by the subsystem or pathway that their identifiers have in BiGG, VMH, KEGG or MetaCyc, so a group may be only a fragment of its pathway.

- Acetate + ATP + CoA → Acetyl-CoA + AMP + Diphosphate in the cytoplasm. Acetyl-CoA synthetase (EC 6.2.1.1), encoded by EROM_050280-t26_1-p1. Rhea 23176, 23178; KEGG R00235; MetaNetX MNXR95413.
- Acetyl-CoA + ATP + Bicarbonate → ADP + Malonyl CoA + Phosphate in the cytoplasm. Acetyl-CoA carboxylase (EC 6.4.1.2), no gene assigned. Rhea 11311, 11308; KEGG R00742; MetaNetX MNXR95219.
- 2 Ferricytochrome c C42H52FeN8O6S2 + L-Lactate → 2 Ferrocytochrome c + Pyruvate in the cytoplasm. L LACD, no gene assigned. MetaNetX MNXR101095.
- 2-(alpha-Hydroxyethyl)thiamine diphosphate + Lipoamide → S-Acetyldihydrolipoamide + Thiamine diphosphate in the cytoplasm. Pyruvate dehydrogenase (lipoamide), mitochondrial irreversible (EC 1.2.4.1), encoded by (EROM_041150-t26_1-p1 and EROM_091460-t26_1-p1) or EROM_041150-t26_1-p1. MetaNetX MNXR102429.
- Acetaldehyde + H+ + NADPH → Ethanol + NADP+ in the cytoplasm. Alcohol dehydrogenase (ethanol, NADP), chloroplast (EC 1.1.1.184, 1.1.1.1, 1.1.1.2, 1.1.1.21, 1.1.1.71), encoded by EROM_010770-t26_1-p1. KEGG R00746; MetaNetX MNXR95726.
- Acetaldehyde + CoA + NAD+ → Acetyl-CoA + H+ + NADH in the cytoplasm. Acetaldehyde dehydrogenase (acetylating) (EC 1.2.1.10), no gene assigned. Rhea 23291, 23290; KEGG R00228; MetaNetX MNXR95210.

Subsystem: Pyruvate metabolism